De Novo Triacylglycerol Biosynthesis TG(14:0/i-17:0/20:3(8Z,11Z,14Z)) (SMP0085506, PW086525)

Organism: Caenorhabditis elegans
Category: Metabolic

Description
A triglyceride (TG, triacylglycerol, TAG, or triacylglyceride) is an ester derived from glycerol and three fatty acids. Triglycerides are the main constituents of body fat in humans and other animals, as well as vegetable fat (Wikipedia). De novo biosynthesis of triglycerides is also known as the phosphatidic acid pathway. All membrane-localized enzymes are coloured dark green in the image. First, dihydroxyacetone phosphate (or glycerone phosphate) from glycolysis is used by the cytoplasmic enzyme glycerol-3-phosphate dehydrogenase [NAD(+)] to synthesize sn-glycerol 3-phosphate. Second, the mitochondrial outer membrane enzyme glycerol-3-phosphate acyltransferase esterifies an acyl-group to the sn-1 position of sn-glycerol 3-phosphate to form 1-acyl-sn-glycerol 3-phosphate (lysophosphatidic acid or LPA). The next three steps are localized to the endoplasmic reticulum membrane. The enzyme 1-acyl-sn-glycerol-3-phosphate acyltransferase converts LPA into phosphatidic acid (1,2-diacyl-sn-glycerol 3-phosphate) by esterifying an acyl-group to the sn-2 position of the glycerol backbone. Next, phosphatidate phosphatase catalyzes the conversion of phosphatidic acid into diacylglycerol. Last, the enzyme diacylglycerol O-acyltransferase synthesizes triacylglycerol from diacylglycerol and a fatty acyl-CoA.

Reactions
1. NADH + Dihydroxyacetone phosphate + Hydrogen Ion => NAD + Glycerol 3-phosphate; catalysed by Glycerol-3-phosphate dehydrogenase [NAD(+)], cytoplasmic (gpdh-2)
2. Tetradecanoyl-CoA + Glycerol 3-phosphate => Coenzyme A + LPA(14:0/0:0); catalysed by Probable glycerol-3-phosphate acyltransferase, mitochondrial (acl-6)
3. Transport: LPA(14:0/0:0) [Mitochondrial Outer Membrane] => LPA(14:0/0:0) [Endoplasmic Reticulum Membrane]
4. Isoheptadecanoyl-CoA + LPA(14:0/0:0) => Coenzyme A + PA(14:0/i-17:0); catalysed by Putative 1-acyl-sn-glycerol-3-phosphate acyltransferase acl-1 (acl-1)
5. Water + PA(14:0/i-17:0) => DG(14:0/i-17:0/0:0) + Phosphate; catalysed by LiPIN (Mammalian lipodystrophy associated) homolog (lpin-1)
6. DG(14:0/i-17:0/0:0) + Dihomo-gamma-Linolenoyl-CoA => Coenzyme A + TG(14:0/i-17:0/20:3(8Z,11Z,14Z)); catalysed by O-acyltransferase (mboa-2)

Linked pathways
Glycolysis via Dihydroxyacetone phosphate

Proteins
Probable glycerol-3-phosphate dehydrogenase 2 (gpdh-2, P34517); O-acyltransferase (mboa-2, Q9NCE1); LiPIN (Mammalian lipodystrophy associated) homolog (lpin-1, Q9XXT5); Putative 1-acyl-sn-glycerol-3-phosphate acyltransferase acl-1 (acl-1, Q93841); Probable glycerol-3-phosphate acyltransferase, mitochondrial (acl-6, Q22949)

Metabolites
Coenzyme A; DG(14:0/i-17:0/0:0); Dihomo-gamma-Linolenoyl-CoA; Dihydroxyacetone phosphate; Glycerol 3-phosphate; Hydrogen Ion; Isoheptadecanoyl-CoA; LPA(14:0/0:0); NAD; NADH; PA(14:0/i-17:0); Phosphate; TG(14:0/i-17:0/20:3(8Z,11Z,14Z)); Tetradecanoyl-CoA; Water